AGORA2 Haemophilus influenzae PittEE, a genome-scale metabolic model of Haemophilus influenzae PittEE: subsystems with one or two reactions
Reactions are grouped by the subsystem they have in other AGORA2 strains.

- acyl carrier protein + Acetyl-CoA <-> Acetyl-ACP + CoA in the cytoplasm. Acetyl Coenzyme A Acp Transacylase (EC 2.3.1.38), encoded by unknown gene and Haemophilus_influenzae_PittEE__.RAST.CDS.501.
- acyl carrier protein + Malonyl-CoA <-> CoA + Malonyl-[acyl-carrier protein] in the cytoplasm. Malonyl Coenzyme A-Acp Transacylase (EC 2.3.1.85), encoded by Haemophilus_influenzae_PittEE__.RAST.CDS.503.
Subsystem: Fatty acid oxidation

- L-aspartate + H+ -> beta-alanine + CO2 in the cytoplasm. Aspartate 1-Decarboxylase (EC 4.1.1.11, 4.1.1.15), no gene assigned.
Subsystem: Beta-alanine metabolism

- Dolichyl phosphate D-mannose, human liver homolog + 10 H2O <-> dolichyl phosphate(2-) + 10 H+ + 10 D-Mannose in the cytoplasm. Dolichyl-beta-D-mannosyl-phosphate dolichylphosphohydrolase, no gene assigned.
Subsystem: N-glycan degradation

- Formate + NAD+ -> CO2 + NADH in the cytoplasm. Formate Dehydrogenase (EC 1.2.1.2), encoded by Haemophilus_influenzae_PittEE__.RAST.CDS.659 or Haemophilus_influenzae_PittEE__.RAST.CDS.660 or Haemophilus_influenzae_PittEE__.RAST.CDS.658 or Haemophilus_influenzae_PittEE__.RAST.CDS.661.
- 2-phosphonatoglycolate(3-) + H2O -> glycolate + phosphate in the cytoplasm. Phosphoglycolate Phosphatase (EC 3.1.3.18), encoded by Haemophilus_influenzae_PittEE__.RAST.CDS.29.
Subsystem: Glyoxylate and dicarboxylate metabolism

- dTTP + D-Glucose 1-phosphate + H+ -> dTDP-glucose(2-) + Diphosphate in the cytoplasm. Glucose-1-Phosphate Thymidylyltransferase (EC 2.7.7.24), no gene assigned.
- dTDP-glucose(2-) -> dTDP-4-dehydro-6-deoxy-alpha-D-glucose(2-) + H2O in the cytoplasm. DTDPglucose 4, 6-Dehydratase (EC 4.2.1.46), encoded by Haemophilus_influenzae_PittEE__.RAST.CDS.1546.
Subsystem: Nucleotide sugar metabolism

- L-Glutamyl-tRNA(Glu) + H+ + NADPH -> L-Glutamate 1-semialdehyde + NADP+ + tRNA (Glu) in the cytoplasm. glutamyl-tRNA reductase (EC 1.2.1.70), no gene assigned.
- ATP + L-glutamate + tRNA (Glu) -> AMP + L-Glutamyl-tRNA(Glu) + Diphosphate in the cytoplasm. Glutamyl-tRNA synthetase (EC 6.1.1.17), encoded by Haemophilus_influenzae_PittEE__.RAST.CDS.338.
Subsystem: tRNA Charging

- CO2 + H2O <-> H+ + Bicarbonate in the cytoplasm. Carboxylic Acid Dissociation (EC 4.2.1.1), encoded by Haemophilus_influenzae_PittEE__.RAST.CDS.1044.
Subsystem: Miscellaneous

- dolichyl phosphate(2-) + GDP-alpha-D-mannose(2-) -> Dolichyl phosphate D-mannose, human liver homolog + GDP in the cytoplasm. GDPmannose:Dolichyl-Phosphate O-Beta-D-Mannosyltransferase (EC 2.4.1.83), no gene assigned.
Subsystem: N-glycan metabolism

- H2O + Diphosphate -> H+ + 2 phosphate in the cytoplasm. Inorganic Diphosphatase (EC 3.6.1.1), encoded by Haemophilus_influenzae_PittEE__.RAST.CDS.535.
Subsystem: Oxidative phosphorylation

- NADP+ + Protein dithiol <-> H+ + NADPH + Protein disulfide in the cytoplasm. NADPH protein-disulfide oxidoreductase, encoded by Haemophilus_influenzae_PittEE__.RAST.CDS.1533.
- H2O + Peptide-L-methionine + Oxidized thioredoxin <-> Peptide-L-methionine (R)-S-oxide + Reduced thioredoxin in the cytoplasm. Peptide-methionine thioredoxin-disulfide S-oxidoreductase, encoded by Haemophilus_influenzae_PittEE__.RAST.CDS.980.
Subsystem: Others

- ATP + H2O + Selenide -> AMP + phosphate + Selenophosphate in the cytoplasm. Selenophosphate Synthase (EC 2.7.9.3), encoded by Haemophilus_influenzae_PittEE__.RAST.CDS.450 or Haemophilus_influenzae_PittEE__.RAST.CDS.451.
Subsystem: Selenoamino acid metabolism

- 2 H+ [periplasm] + NADH [cytoplasm] + NADP+ [cytoplasm] -> 2 H+ [cytoplasm] + NAD+ [cytoplasm] + NADPH [cytoplasm]. NAD(P) transhydrogenase, periplasmatic (EC 1.6.1.1), no gene assigned.
Subsystem: Drug metabolism

- ATP + D-glycerate -> 3-Phospho-D-glycerate + ADP + H+ in the cytoplasm. ATP:(R)-Glycerate 3-Phosphotransferase Ec:2.7.1.31, encoded by Haemophilus_influenzae_PittEE__.RAST.CDS.571.
Subsystem: Unassigned